TBhypo3219_SEED_model (celawson87/reverseEcology): genome-scale metabolic model of an organism or community that the file does not name
File TBhypo3219.xml in the GitHub repository celawson87/reverseEcology.

The model has 593 reactions, 755 metabolites and 348 genes. Metabolites by compartment: cytosol_0 665, extracellular_0 90.
The model file names no subsystems; reactions are grouped by the subsystem or pathway that their identifiers have in BiGG, VMH, KEGG or MetaCyc, so a group may be only a fragment of its pathway.

Subsystems (reactions, genes):
- Reactions with no subsystem: 177, 116
- Transport: 50, 53
- Exchange and demand reactions: 45, 0
- Purine metabolism: 33, 15
- Pyrimidine metabolism: 25, 23
- Fatty acid biosynthesis: 24, 4
- Fatty acid elongation: 18, 4
- Glycine, serine and threonine metabolism: 14, 17
- Phenylalanine, tyrosine and tryptophan biosynthesis: 12, 12
- Glycolysis / Gluconeogenesis: 11, 14
- Valine, leucine and isoleucine degradation: 11, 8
- Pantothenate and CoA biosynthesis: 10, 7
- Alanine, aspartate and glutamate metabolism: 9, 9
- Citrate cycle (TCA cycle): 9, 10
- Valine, leucine and isoleucine biosynthesis: 9, 6
- Arginine and proline metabolism: 9, 9
- Amino sugar and nucleotide sugar metabolism: 7, 8
- Cysteine and methionine metabolism: 7, 6
- Pentose phosphate pathway: 7, 6
- Vitamin B6 metabolism: 7, 7
- Porphyrin and chlorophyll metabolism: 6, 5
- Lysine biosynthesis: 5, 5
- Thiamine metabolism: 5, 4
- Nicotinate and nicotinamide metabolism: 5, 6
- Peptidoglycan biosynthesis: 5, 3
- Streptomycin biosynthesis: 4, 4
- Histidine metabolism: 4, 5
- One carbon pool by folate: 4, 2
- Fructose and mannose metabolism: 3, 4
- Methane metabolism: 3, 3
- Folate biosynthesis: 3, 2
- Tyrosine metabolism: 3, 3
- Propanoate metabolism: 3, 1
- Glyoxylate and dicarboxylate metabolism: 3, 2
- Fatty Acid Degradation: 3, 4
- Tryptophan metabolism: 3, 3
- Lysine degradation: 2, 1
- Phenylalanine metabolism: 2, 2
- D-Alanine metabolism: 2, 2
- Riboflavin metabolism: 2, 1
- Terpenoid backbone biosynthesis: 2, 2
- Ubiquinone and other terpenoid-quinone biosynthesis: 2, 2
- Carbon fixation in photosynthetic organisms: 2, 2
- Glycerolipid metabolism: 2, 3
- aerobic respiration I (cytochrome c): 2, 3
- Pentose and glucuronate interconversions: 1, 1
- beta-Alanine metabolism: 1, 2
- D-Glutamine and D-glutamate metabolism: 1, 1
- Pyruvate metabolism: 1, 1
- Glutathione metabolism: 1, 4
- superpathway of phospholipid biosynthesis I (bacteria): 1, 2
- Sulfur metabolism: 1, 1
- sedoheptulose bisphosphate bypass: 1, 1
- Galactose metabolism: 1, 1
- Benzoate degradation: 1, 1
- Biotin metabolism: 1, 1
- enterobacterial common antigen biosynthesis: 1, 1
- rubber biosynthesis: 1, 1
- Carbon fixation pathways in prokaryotes: 1, 2
- (aminomethyl)phosphonate degradation: 1, 1
- acetoin degradation: 1, 2
- Nitrogen metabolism: 1, 0
- aminopropanol phosphate biosynthesis II: 1, 0
- Tropane, piperidine and pyridine alkaloid biosynthesis: 1, 0

Biomass reaction GramNegativeBiomass auto biomass: 0.010648 Dianteisoheptadecanoylphosphatidylglycerol + 0.00309647 FAD + 0.00309647 2-Demethylmenaquinone 8 + 0.241799 L-Isoleucine + 0.50987 Glycine + 0.010648 Diisoheptadecanoylphosphatidylethanolamine + 0.00309647 NADP + 0.427934 L-Alanine + Protein biosynthesis + 0.0761465 L-Cysteine + 0.010648 Diisoheptadecanoylphosphatidylglycerol + 0.00309647 Zn2+ + 0.0250106 core oligosaccharide lipid A + 35.5403 H2O + 0.127801 L-Methionine + 0.154519 L-Phenylalanine + 0.0175283 dGTP + 0.0250106 Peptidoglycan polymer (n subunits) + 0.120677 L-Tyrosine + 0.00309647 CoA + 0.010648 Dianteisoheptadecanoylphosphatidylethanolamine + 0.00309647 Siroheme + 0.135407 GTP + 0.00309647 Cl- + 0.00309647 5-Methyltetrahydrofolate + 0.184355 L-Proline + 0.0908319 UTP + 0.00309647 Tetrahydrofolate + 0.00309647 Cu2+ + 0.352233 L-Valine + 0.010648 Stearoylcardiolipin (B. subtilis) + 0.00309647 10-Formyltetrahydrofolate + 0.375389 L-Leucine + 0.00309647 Spermidine + 0.00309647 Mn2+ + 0.00309647 Mg + 0.200831 L-Aspartate + 0.211073 L-Threonine + 0.285438 L-Lysine + 0.00309647 Putrescine + 0.00309647 Sulfate + 0.010648 Phosphatidylglycerol dioctadecanoyl + 0.010648 Isoheptadecanoylcardiolipin (B. subtilis) + 0.0792636 L-Histidine + 0.0472019 L-Tryptophan + RNA transcription + 0.00309647 TPP + 0.200831 L-Asparagine + 0.0250106 Bactoprenyl diphosphate + 0.179456 L-Serine + 0.219088 L-Glutamine + DNA replication + 0.00309647 Riboflavin + 0.00309647 Ca2+ + 0.0175283 dCTP + 0.00309647 Fe2+ + 0.010648 Anteisoheptadecanoylcardiolipin (B. subtilis) + 0.00309647 GSH + 0.00309647 Pyridoxal phosphate + 0.00309647 NAD + 0.00309647 Calomide + 0.00309647 Menaquinone 8 + 0.0145115 TTP + 0.00309647 Co2+ + 0.00309647 K+ + 0.0145115 dATP + 0.00309647 Ubiquinone-8 + 40.1102 ATP + 0.00309647 fe3 + 0.00309647 ACP + 0.00309647 S-Adenosyl-L-methionine + 0.0841036 CTP + 0.010648 phosphatidylethanolamine dioctadecanoyl + 0.246697 L-Arginine + 0.00309647 Heme + 0.219088 L-Glutamate => 40 ADP + 0.0250106 Peptidoglycan polymer (n-1 subunits) + 0.00309647 Dimethylbenzimidazole + 40 H+ + 0.00309647 Cobinamide + 0.00309647 apo-ACP + Biomass + 0.484598 PPi + 39.9969 Phosphate